AGORA2 Escherichia coli KTE91: genome-scale metabolic model of Escherichia coli KTE91 (version 2.01)
AGORA2 reconstructs the metabolism of human-associated microbes: drafts from KBase/ModelSEED refined with the DEMETER pipeline (Heinken et al. 2023, PMID 36658342).

The model has 3623 reactions, 3132 metabolites and 1401 genes. Metabolites by compartment: cytosol 2002, extracellular space 565, periplasm 565.

Subsystems (reactions, genes):
- Transport, periplasmatic: 1163, 0
- Exchange/demand reaction: 585, 112
- Glycerophospholipid metabolism: 205, 78
- Drug metabolism: 185, 4
- Fatty acid synthesis: 133, 14
- Nucleotide interconversion: 87, 74
- Arginine and proline metabolism: 44, 68
- Cell wall biosynthesis: 39, 39
- Reactions with no subsystem: 39, 18
- Glycolysis/gluconeogenesis: 38, 73
- Xenobiotics metabolism: 35, 41
- Phenylalanine metabolism: 34, 40
- Pyruvate metabolism: 34, 71
- Valine, leucine, and isoleucine metabolism: 32, 36
- Pentose and glucuronate interconversions: 32, 48
- Fructose and mannose metabolism: 32, 52
- Pentose phosphate pathway: 31, 43
- Lipopolysaccharide biosynthesis: 31, 31
- Methionine and cysteine metabolism: 29, 39
- Folate metabolism: 29, 32
- Ubiquinone and other terpenoid-quinone biosynthesis: 28, 17
- Starch and sucrose metabolism: 27, 35
- Citric acid cycle: 26, 38
- Flavonoid, isoflavonoid, and polyphenol metabolism: 23, 21
- Pyrimidine synthesis: 23, 21
- Glycine, serine, alanine, and threonine metabolism: 22, 39
- Fatty acid oxidation: 21, 21
- Vitamin B12 metabolism: 21, 14
- Glyoxylate and dicarboxylate metabolism: 20, 42
- Lysine metabolism: 20, 23
- Terpenoid backbone biosynthesis: 20, 16
- Biotin metabolism: 19, 12
- NAD metabolism: 19, 26
- Tyrosine metabolism: 18, 31
- Tryptophan metabolism: 18, 27
- Peptide metabolism: 18, 10
- Propanoate metabolism: 17, 34
- Purine catabolism: 17, 24
- Aminosugar metabolism: 17, 31
- Galactose metabolism: 17, 21
- Pyrimidine catabolism: 16, 18
- Miscellaneous: 16, 33
- Histidine metabolism: 16, 19
- Vitamin B6 metabolism: 15, 18
- Vitamin B2 metabolism: 15, 19
- Thiamine metabolism: 15, 22
- CoA synthesis: 13, 11
- Glutamate metabolism: 13, 23
- Sulfur metabolism: 13, 22
- Purine synthesis: 13, 14
- Alanine and aspartate metabolism: 12, 17
- Glutathione metabolism: 11, 25
- Sphingolipid metabolism: 10, 6
- Butanoate metabolism: 9, 8
- Urea cycle: 9, 20
- Heme synthesis: 9, 10
- Inositol phosphate metabolism: 9, 9
- Ascorbate and aldarate metabolism: 8, 15
- Beta-alanine metabolism: 8, 19
- Nucleotide sugar metabolism: 7, 19
- Nitrogen metabolism: 7, 6
- Aminobenzoate degradation: 6, 8
- Bile acid metabolism: 6, 2
- Plant polysaccharide degradation: 6, 8
- N-glycan degradation: 6, 6
- Others: 6, 8
- Vitamin A metabolism: 6, 13
- Methane metabolism: 5, 6
- O-glycan degradation: 5, 3
- Unassigned: 5, 9
- Nucleotide salvage pathway: 4, 6
- Phenylpropanoid biosynthesis: 4, 2
- Cholesterol metabolism: 4, 4
- Squalene and cholesterol synthesis: 4, 7
- Geraniol degradation: 4, 9
- Zeatin biosynthesis: 3, 4
- Fluorobenzoate degradation: 3, 1
- Benzoate degradation: 3, 2
- Tetrahydrobiopterin metabolism: 3, 2
- Fatty acid biosynthesis: 3, 2
- ROS detoxification: 3, 9
- Toluene degradation: 2, 3
- Atrazine degradation: 2, 2
- Oxidative phosphorylation: 2, 5
- Steroid metabolism: 2, 4
- Biosynthesis of siderophore group nonribosomal peptides: 2, 2
- Primary amine metabolism: 2, 2
- Diterpenoid biosynthesis: 2, 1
- tRNA Charging: 2, 3
- Bile acid synthesis: 2, 12
- Taurine and hypotaurine metabolism: 2, 7
- Histone phosphorylation: 2, 5
- Limonene and pinene degradation: 2, 3
- Naphthalene degradation: 2, 2
- CoA catabolism: 2, 3
- Carbon fixation pathways in prokaryotes: 1, 4
- Glycine, serine and threonine metabolism: 1, 1
- Transport, extracellular: 1, 0
- C5-branched dibasic acid metabolism: 1, 2
- Nicotine degradation: 1, 1
- Heparan sulfate degradation: 1, 1
- Glycosphingolipid metabolism: 1, 1
- Arachidonic acid metabolism: 1, 2
- D-Arginine and D-ornithine metabolism: 1, 2
- Cyanoamino acid metabolism: 1, 3
- Lipoate metabolism: 1, 2
- Carbon fixation in photosynthetic organisms: 1, 1
- Isoquinoline alkaloid biosynthesis: 1, 1
- Selenoamino acid metabolism: 1, 3